Valine, leucine, and isoleucine metabolism in Bifidobacterium bifidum BGN4
Subsystem of BGN4_eu (carrascomj/mmodes), a genome-scale metabolic model of Bifidobacterium bifidum BGN4. It holds 17 reactions and 11 genes.
The model file names no subsystems; reactions are grouped by the subsystem or pathway that their identifiers have in BiGG, VMH, KEGG or MetaCyc, so a group may be only a fragment of its pathway.

1. dihydroxy-acid dehydratase (2,3-dihydroxy-3-methylbutanoate) (DHAD1), EC 4.2.1.9
   (R)-2,3-Dihydroxy-3-methylbutanoate -> 3-methyl-2-oxobutanoate + H2O  (cytosol)
   Genes: 484020.6.peg.618

2. 3-methyl-2-oxobutanoate synthase (3MOBS), EC 2.3.3.13, 4.1.3.12
   3-Carboxy-3-hydroxy-4-methylpentanoate + CoA + H+ <-> 3-methyl-2-oxobutanoate + Acetyl-CoA + H2O  (cytosol)
   Genes: 484020.6.peg.1768

3. valine transaminase (VALTA), EC 2.6.1.42
   2-Oxoglutarate + L-valine <-> 3-methyl-2-oxobutanoate + L-glutamate(1-)  (cytosol)
   Genes: 484020.6.peg.848

4. isoleucine transaminase (ILETA), EC 2.6.1.42
   2-Oxoglutarate + L-isoleucine <-> 3-methyl-2-oxopentanoate + L-glutamate(1-)  (cytosol)
   Genes: 484020.6.peg.848

5. leucine transaminase (LEUTA), EC 2.6.1.6
   2-Oxoglutarate + L-leucine <-> 4-methyl-2-oxopentanoate + L-glutamate(1-)  (cytosol)
   Genes: 484020.6.peg.848

6. 3-isopropylmalate dehydrogenase (EC 1.1.1.85) (IPMDr)
   3-Carboxy-2-hydroxy-4-methylpentanoate + NAD+ <-> 3-Carboxy-4-methyl-2-oxopentanoate + H+ + NADH  (cytosol)
   Genes: 484020.6.peg.382

7. 3-isopropylmalate dehydratase (IPPMIa), EC 4.2.1.33
   3-Carboxy-2-hydroxy-4-methylpentanoate <-> 2-Isopropylmaleate + H2O  (cytosol)
   Genes: 484020.6.peg.199 and 484020.6.peg.200

8. 2-isopropylmalate hydratase (IPPMIb), EC 4.2.1.33
   2-Isopropylmaleate + H2O <-> 3-Carboxy-3-hydroxy-4-methylpentanoate  (cytosol)
   Genes: 484020.6.peg.199 and 484020.6.peg.200

9. ketol-acid reductoisomerase (2,3-dihydroxy-3-methylbutanoate) (KARA1), EC 1.1.1.86
   (R)-2,3-Dihydroxy-3-methylbutanoate + NADP+ <-> (S)-2-Acetolactate + H+ + NADPH  (cytosol)
   Genes: 484020.6.peg.145 or 484020.6.peg.147

10. (S)-2-Acetolactate isomerase (ALACI), EC 5.4.99.3, 1.1.1.86
   (S)-2-Acetolactate <-> 2-Oxo-3-hydroxyisovalerate  (cytosol)
   Genes: 484020.6.peg.145 or 484020.6.peg.147

11. ketol-acid reductoisomerase (2,3-dihydroxy-3-methylbutanoate) (KARA3), EC 1.1.1.86
   (R)-2,3-Dihydroxy-3-methylbutanoate + NADP+ <-> 2-Oxo-3-hydroxyisovalerate + H+ + NADPH  (cytosol)
   Genes: 484020.6.peg.145 or 484020.6.peg.147

12. L-threonine deaminase (THRD_L), EC 4.3.1.19
   L-threonine -> 2-Oxobutanoate + Ammonium  (cytosol)
   Genes: 484020.6.peg.1838

13. (S)-2-Aceto-2-hydroxybutanoate pyruvate-lyase (carboxylating) (ACHBPL), EC 2.2.1.6
   2-Oxobutanoate + Hydroxy ethyl Thiamin diphosphate <-> (S)-2-Aceto-2-hydroxybutanoate + Thiamine diphosphate  (cytosol)
   Genes: 484020.6.peg.334 and 484020.6.peg.335

14. (S)-2-Aceto-2-hydroxybutanoate isomerase (2AHBUTI), EC 1.1.1.86, 5.4.99.3
   (S)-2-Aceto-2-hydroxybutanoate <-> (R)-3-Hydroxy-3-methyl-2-oxopentanoate  (cytosol)
   Genes: 484020.6.peg.145 or 484020.6.peg.147

15. (R)-2,3-Dihydroxy-3-methylpentanoate:NADP+ oxidoreductase (23DHMPO), EC 1.1.1.86
   (R)-2,3-Dihydroxy-3-methylpentanoate + NADP+ <-> (R)-3-Hydroxy-3-methyl-2-oxopentanoate + H+ + NADPH  (cytosol)
   Genes: 484020.6.peg.145 or 484020.6.peg.147

16. ketol-acid reductoisomerase (2-Acetolactate) (KARA2), EC 1.1.1.86
   (S)-2-Aceto-2-hydroxybutanoate + H+ + NADPH <-> (R)-2,3-Dihydroxy-3-methylpentanoate + NADP+  (cytosol)
   Genes: 484020.6.peg.145 or 484020.6.peg.147

17. Dihydroxy-acid dehydratase (2,3-dihydroxy-3-methylpentanoate) (DHAD2), EC 4.2.1.9
   (R)-2,3-Dihydroxy-3-methylpentanoate -> 3-methyl-2-oxopentanoate + H2O  (cytosol)
   Genes: 484020.6.peg.618